Folate biosynthesis in an organism or community that the file does not name
Subsystem of BF_BR (itsamit/BovineGut), a genome-scale metabolic model of an organism or community that the file does not name. It holds 23 reactions and 15 genes.
The model file names no subsystems; reactions are grouped by the subsystem or pathway that their identifiers have in BiGG, VMH, KEGG or MetaCyc, so a group may be only a fragment of its pathway.

1. 2 amino 4 hydroxy 6 D erythro 1 2 3 trihydroxypropyl 7 8 dihydropteridine glycolaldehyde lyase, EC 4.1.2.25
   Dihydroneopterin ⇌ Glycolaldehyde + 6-hydroxymethyl dihydropterin  (c0br)
   Genes: fig|6666666.1104739.peg.863

2. ATP 2 amino 4 hydroxy 6 hydroxymethyl 7 8 dihydropteridine 6 pyrophosphotransferase, EC 2.7.6.3
   ATP + 6-hydroxymethyl dihydropterin ⇌ AMP + H+ + 2-Amino-4-hydroxy-6-hydroxymethyl-7-8-dihydropteridinediphosphate  (c0br)
   Genes: fig|6666666.1104739.peg.863

3. 2 amino 4 hydroxy 6 hydroxymethyl 7 8 dihydropteridine diphosphate 4 aminobenzoate 2 amino 4 hydroxydihydropteridine 6 methenyltransferase, EC 2.5.1.15
   ABEE + 2-Amino-4-hydroxy-6-hydroxymethyl-7-8-dihydropteridinediphosphate → PPi + H+ + Dihydropteroate  (c0br)
   Genes: fig|6666666.1104739.peg.864 or fig|6666666.1104739.peg.154

4. 2 amino 4 hydroxy 6 hydroxymethyl 7 8 dihydropteridine 4 aminobenzoate 2 amino 4 hydroxydihydropteridine 6 methenyltransferase, EC 2.5.1.15
   ABEE + 6-hydroxymethyl dihydropterin ⇌ H2O + Dihydropteroate  (c0br)
   Genes: fig|6666666.1104739.peg.864 or fig|6666666.1104739.peg.154

5. 7,8-dihydropteroate:L-glutamate ligase (ADP-forming), EC 6.3.2.12, 6.3.2.17
   ATP + L-Glutamate + Dihydropteroate → ADP + Phosphate + H+ + Dihydrofolate  (c0br)
   Genes: (fig|6666666.1104739.peg.562) and (fig|6666666.1104739.peg.562)

6. chorismate:L-glutamine aminotransferase, EC 2.6.1.85
   L-Glutamine + Chorismate ⇌ L-Glutamate + ADC  (c0br)
   Genes: fig|6666666.1104739.peg.1165

7. Tetrahydrofolate:L-glutamate gamma-ligase (ADP-forming), EC 6.3.2.17
   ATP + L-Glutamate + Tetrahydrofolate → THF-L-glutamate + ADP + Phosphate + H+  (c0br)
   Genes: (fig|6666666.1104739.peg.562) and (fig|6666666.1104739.peg.562)

8. 4-amino-4-deoxychorismate pyruvate-lyase, EC 4.1.3.38
   ADC → Pyruvate + H+ + ABEE  (c0br)
   Genes: fig|6666666.1104739.peg.1855

9. GTP 8 9 hydrolase, EC 3.5.4.16
   H2O + GTP → Formamidopyrimidine nucleoside triphosphate  (c0br)
   Genes: fig|6666666.1104739.peg.865

10. formamidopyrimidine nucleoside triphosphate amidohydrolase, EC 3.5.4.16
   Formamidopyrimidine nucleoside triphosphate + H2O ⇌ Formate + 2,5-Diaminopyrimidine nucleoside triphosphate + H+  (c0br)
   Genes: fig|6666666.1104739.peg.865

11. 2 5 Diaminopyrimidine nucleoside triphosphate mutase, EC 3.5.4.16
   2,5-Diaminopyrimidine nucleoside triphosphate ⇌ 2,5-Diamino-6-(5'-triphosphoryl-3',4'-trihydroxy-2'-oxopentyl)- amino-4-oxopyrimidine  (c0br)
   Genes: fig|6666666.1104739.peg.865

12. 2 Amino 4 hydroxy 6 erythro 1 2 3 trihydroxypropyl dihydropteridine triphosphate hydrolase, EC 3.5.4.16
   2,5-Diamino-6-(5'-triphosphoryl-3',4'-trihydroxy-2'-oxopentyl)- amino-4-oxopyrimidine → 7,8-Dihydroneopterin 3'-triphosphate + H2O  (c0br)
   Genes: fig|6666666.1104739.peg.865

13. ATP 2 amino 4 hydroxy 6 hydroxymethyl 7 8 dihydropteridine 6 pyrophosphotransferase, EC 2.7.6.3
   6-hydroxymethyl dihydropterin + ATP ⇌ AMP + H+ + 2-Amino-4-hydroxy-6-hydroxymethyl-7-8-dihydropteridinediphosphate  (c0bf)
   Genes: fig|6666666.1032887.peg.1978

14. 2 amino 4 hydroxy 6 hydroxymethyl 7 8 dihydropteridine diphosphate 4 aminobenzoate 2 amino 4 hydroxydihydropteridine 6 methenyltransferase, EC 2.5.1.15
   ABEE + 2-Amino-4-hydroxy-6-hydroxymethyl-7-8-dihydropteridinediphosphate → PPi + H+ + Dihydropteroate  (c0bf)
   Genes: fig|6666666.1032887.peg.1979 or fig|6666666.1032887.peg.2376

15. 2 amino 4 hydroxy 6 hydroxymethyl 7 8 dihydropteridine 4 aminobenzoate 2 amino 4 hydroxydihydropteridine 6 methenyltransferase, EC 2.5.1.15
   ABEE + 6-hydroxymethyl dihydropterin ⇌ H2O + Dihydropteroate  (c0bf)
   Genes: fig|6666666.1032887.peg.1979 or fig|6666666.1032887.peg.2376

16. 7,8-dihydropteroate:L-glutamate ligase (ADP-forming), EC 6.3.2.12, 6.3.2.17
   ATP + L-Glutamate + Dihydropteroate → ADP + Phosphate + H+ + Dihydrofolate  (c0bf)
   Genes: (fig|6666666.1032887.peg.1982 or fig|6666666.1032887.peg.2711) and (fig|6666666.1032887.peg.1982 or fig|6666666.1032887.peg.2711)

17. chorismate:L-glutamine aminotransferase, EC 2.6.1.85
   L-Glutamine + Chorismate ⇌ ADC + L-Glutamate  (c0bf)
   Genes: fig|6666666.1032887.peg.938

18. Tetrahydrofolate:L-glutamate gamma-ligase (ADP-forming), EC 6.3.2.17
   ATP + L-Glutamate + Tetrahydrofolate → THF-L-glutamate + ADP + Phosphate + H+  (c0bf)
   Genes: (fig|6666666.1032887.peg.2711 or fig|6666666.1032887.peg.1982) and (fig|6666666.1032887.peg.1982 or fig|6666666.1032887.peg.2711)

19. GTP 8 9 hydrolase, EC 3.5.4.16
   H2O + GTP → Formamidopyrimidine nucleoside triphosphate  (c0bf)
   Genes: fig|6666666.1032887.peg.1981

20. formamidopyrimidine nucleoside triphosphate amidohydrolase, EC 3.5.4.16
   Formamidopyrimidine nucleoside triphosphate + H2O ⇌ 2,5-Diaminopyrimidine nucleoside triphosphate + Formate + H+  (c0bf)
   Genes: fig|6666666.1032887.peg.1981

21. 2 5 Diaminopyrimidine nucleoside triphosphate mutase, EC 3.5.4.16
   2,5-Diaminopyrimidine nucleoside triphosphate ⇌ 2,5-Diamino-6-(5'-triphosphoryl-3',4'-trihydroxy-2'-oxopentyl)- amino-4-oxopyrimidine  (c0bf)
   Genes: fig|6666666.1032887.peg.1981

22. 2 Amino 4 hydroxy 6 erythro 1 2 3 trihydroxypropyl dihydropteridine triphosphate hydrolase, EC 3.5.4.16
   2,5-Diamino-6-(5'-triphosphoryl-3',4'-trihydroxy-2'-oxopentyl)- amino-4-oxopyrimidine → 7,8-Dihydroneopterin 3'-triphosphate + H2O  (c0bf)
   Genes: fig|6666666.1032887.peg.1981

23. 2 Amino 4 hydroxy 6 erythro 1 2 3 trihydroxypropyl dihydropteridine triphosphate phosphohydrolase alkaline optimum, EC 3.1.3.1
   3 H2O + 7,8-Dihydroneopterin 3'-triphosphate → Dihydroneopterin + 3 Phosphate + 3 H+  (c0bf)
   Genes: fig|6666666.1032887.peg.1980

Genes: fig|6666666.1104739.peg.864, fig|6666666.1104739.peg.154, fig|6666666.1104739.peg.863, fig|6666666.1104739.peg.865, fig|6666666.1104739.peg.1855, fig|6666666.1104739.peg.1165, fig|6666666.1104739.peg.562, fig|6666666.1032887.peg.1979, fig|6666666.1032887.peg.2376, fig|6666666.1032887.peg.1981, fig|6666666.1032887.peg.1978, fig|6666666.1032887.peg.1980, fig|6666666.1032887.peg.938, fig|6666666.1032887.peg.1982, fig|6666666.1032887.peg.2711